Unconfirmed_Organism:_Genus_species_SEED_model (diCenzo-GC/M14_genome_analyses): Phosphonate and phosphinate metabolism
Organism: an organism or community that the file does not name
5 reactions and 8 genes.
The model file names no subsystems; reactions are grouped by the subsystem or pathway that their identifiers have in BiGG, VMH, KEGG or MetaCyc, so a group may be only a fragment of its pathway.

1. CTP:ethanolamine-phosphate cytidylyltransferase (rxn02961_c0), EC 2.7.7.14
   CTP + Ciliatine <=> PPi + H+ + CMPciliatine  (cytosol_0)
   Genes: CDS_807 or BLJAPNOD_00823

2. Phosphonoacetate phosphonohydrolase (rxn00228_c0), EC 3.11.1.2
   H2O + Fosfonet <=> Phosphate + Acetate  (cytosol_0)
   Genes: BLJAPNOD_06579 or CDS_6493

3. (2-Aminoethyl)phosphonate:pyruvate aminotransferase (rxn02900_c0), EC 2.6.1.37
   Pyruvate + Ciliatine <=> L-Alanine + Phosphonoacetaldehyde  (cytosol_0)
   Genes: BLJAPNOD_06580

4. 2-Phosphonoacetaldehyde phosphonohydrolase (rxn00537_c0), EC 3.11.1.1
   H2O + Phosphonoacetaldehyde => Phosphate + H+ + Acetaldehyde  (cytosol_0)
   Genes: BLJAPNOD_01298

5. rxn02962 (rxn02962_c0), EC 4.99.1.-
   H2O2 + Ciliatine <=> Phosphate + H+ + Aminoethanol  (cytosol_0)
   Genes: BLJAPNOD_04226 or BLJAPNOD_03091